Reactions with no subsystem in Rickettsia heilongjiangensis (strain ATCC VR-1524 / 054) (part 3 of 3)
Subsystem of Path2Models BMID000000141438, a genome-scale metabolic model of Rickettsia heilongjiangensis (strain ATCC VR-1524 / 054). It holds 409 reactions and 198 genes.

- CO(2) + a 3-oxo-octanoyl-[acp] + holo-[acyl-carrier protein] ⇌ a malonyl-[acp] + a hexanoyl-[acp] in the intracellular. MNXR37881_i (EC 2.3.1.41), no gene assigned.
- a cis-Δ3-decenoyl-[acp] + a malonyl-[acp] ⇌ a 3-oxo-cis-Δ5-dodecenoyl-[acp] + CO(2) + holo-[acyl-carrier protein] in the intracellular. MNXR37931_i, no gene assigned.
- ATP + laurate + holo-[acyl-carrier protein] ⇌ diphosphate(3-) + AMP + a dodecanoyl-[acp] in the intracellular. MNXR54932_i (EC 6.2.1.20), encoded by MetaCyc_GI4V_953_MONOMER.
- H(+) + NADH(2-) + a trans dodec-2-enoyl-[acp] ⇌ a dodecanoyl-[acp] + NAD(+) in the intracellular. MNXR23952_i (EC 1.3.1.9), no gene assigned.
- H(+) + NADH(2-) + a trans hexadecenoyl-[acp] ⇌ a palmitoyl-[acp] + NAD(+) in the intracellular. MNXR23954_i (EC 1.3.1.9), encoded by MetaCyc_GI4V_511_MONOMER.
- H2O + a palmitoyl-[acp] ⇌ H(+) + palmitate + holo-[acyl-carrier protein] in the intracellular. MNXR37887_i (EC 3.1.2.14), no gene assigned.
- stearate + ATP + holo-[acyl-carrier protein] ⇌ diphosphate(3-) + AMP + a stearoyl-[acp] in the intracellular. MNXR62886_i (EC 6.2.1.20), no gene assigned.
- H(+) + NADH(2-) + a trans-octadec-2-enoyl-[acp] ⇌ a stearoyl-[acp] + NAD(+) in the intracellular. MNXR23934_i (EC 1.3.1.9), no gene assigned.
- H(+) + NADH(2-) + a trans hex-2-enoyl-[acp] ⇌ a hexanoyl-[acp] + NAD(+) in the intracellular. MNXR23949_i (EC 1.3.1.9), no gene assigned.
- H(+) + NADH(2-) + a trans-2-enoyl-[acyl-carrier protein] ⇌ NAD(+) + acyl-[acyl-carrier protein] in the intracellular. acyl-[acyl-carrier-protein]:NAD+ oxidoreductase (EC 1.3.1.9), encoded by MetaCyc_GI4V_511_MONOMER.
- a biotinylated [BCCP monomer] + diphosphate(3-) + AMP ⇌ a [biotin-carboxyl-carrier protein monomer] + ATP + biotin in the intracellular. MNXR20176_i (EC 6.3.4.15), encoded by MetaCyc_GI4V_696_MONOMER.
- diphosphate(3-) + AMP + [propionyl-CoA:carbon-dioxide ligase (ADP-forming)] ⇌ apo-[propionyl-CoA:carbon-dioxide ligase (ADP-forming)] + ATP + biotin in the intracellular. Biotin:apo-[propionyl-CoA:carbon-dioxide ligase (ADP-forming)] (EC 6.3.4.10), encoded by MetaCyc_GI4V_696_MONOMER.
- diphosphate(3-) + AMP + [methylmalonyl-CoA:pyruvate carboxytransferase] ⇌ a apo-[methylmalonyl-CoA:pyruvate carboxytransferase] + ATP + biotin in the intracellular. MNXR20058_i (EC 6.3.4.9), encoded by MetaCyc_GI4V_696_MONOMER.
- 1-palmitoyl-sn-glycerol 3-phosphate + a palmitoyl-[acp] ⇌ dipalmitoyl phosphatidate + holo-[acyl-carrier protein] in the intracellular. MNXR38007_i (EC 2.3.1.51), no gene assigned.
- H(+) + UDP-2,3-bis(3-hydroxytetradecanoyl)-D-glucosamine(2-) + holo-[acyl-carrier protein] ⇌ UDP-3-O-[(3R)-3-hydroxytetradecanoyl]-D-glucosamine(1-) + an (3R)-3-hydroxymyristoyl-[acp] in the intracellular. MNXR38093_i (EC 2.3.1.191), encoded by MetaCyc_GI4V_9_MONOMER.
- H2O + a trans tetradec-2-enoyl-[acp] ⇌ an (3R)-3-hydroxymyristoyl-[acp] in the intracellular. MNXR23879_i (EC 4.2.1.59), encoded by MetaCyc_GI4V_8_MONOMER.
- 4 H(+) + H2O + 4 porphobilinogen(1-) ⇌ 4 H(+) + 4 NH4(+) + hydroxymethylbilane in the intracellular. MNXR37222_i (EC 2.5.1.61), encoded by MetaCyc_GI4V_748_MONOMER.
- H2O + uroporphyrinogen III(8-) ⇌ hydroxymethylbilane in the intracellular. MNXR32575_i (EC 4.2.1.75), no gene assigned.
- 5,6,7,8-tetrahydrobiopterin + dioxygen + L-phenylalanine ⇌ 4a-hydroxytetrahydrobiopterin + L-tyrosine zwitterion in the intracellular. L-phenylalanine,tetrahydrobiopterin:oxygen oxidoreductase(4-hydroxylating) (EC 1.14.16.1), no gene assigned.
- 2 H(+) + 2 superoxide ⇌ hydrogen peroxide + dioxygen in the intracellular. superoxide:superoxide oxidoreductase (EC 1.15.1.1), encoded by MetaCyc_GI4V_694_MONOMER.
- H(+) + 6-(2-azaniumyl-2-carboxylatoethyl)-7,8-dioxo-1,2,3,4,7,8-hexahydroquinoline-2,4-dicarboxylate + 3 dioxygen ⇌ 4,5-dioxo-4,5-dihydro-1H-pyrrolo[2,3-f]quinoline-2,7,9-tricarboxylate + 2 H2O + 2 hydrogen peroxide in the intracellular. MNXR19275_i (EC 1.3.3.11), encoded by MetaCyc_GI4V_40_MONOMER.
- 4 H(+) + 2 H2O + 2 L-glutamine residue ⇌ 4 H(+) + 2 an ubiquinol + dioxygen in the intracellular. MNXR63906_i (EC 1.10.3.-), encoded by MetaCyc_GI4V_302_MONOMER.
- 5 H(+) + 2 H2O + 2 L-glutamine residue ⇌ 5 H(+) + 2 an ubiquinol + dioxygen in the intracellular. MNXR62587_i (EC 1.10.3.10, 1.10.3.11), encoded by MetaCyc_GI4V_302_MONOMER.
- succinate(2-) + L-glutamine residue ⇌ an ubiquinol + fumarate(2-) in the intracellular. MNXR64189_i (EC 1.3.5.1), encoded by MetaCyc_GI4V_177_MONOMER.
- 2 a reduced c-type cytochrome + L-glutamine residue ⇌ an ubiquinol + 2 ferricytochrome c in the intracellular. MNXR61449_i (EC 1.10.2.2), encoded by MetaCyc_GI4V_376_MONOMER.
- H2O + 2 ferricytochrome c + hydroxylamine ⇌ 5 H(+) + nitrite + 2 a reduced c-type cytochrome in the intracellular. MNXR61976_i (EC 1.7.2.-), no gene assigned.
- 2 H2O + 4 ferricytochrome c ⇌ 4 a reduced c-type cytochrome + dioxygen in the intracellular. MNXR61914_i (EC 1.9.3.1), encoded by MetaCyc_GI4V_254_MONOMER or MetaCyc_GI4V_575_MONOMER or MetaCyc_GI4V_577_MONOMER.
- a reduced c-type cytochrome + an oxidized cytochrome c554 ⇌ a reduced cytochrome c554 + ferricytochrome c in the intracellular. MNXR63084_i, no gene assigned.
- H2O + (S)-2,3,4,5-tetrahydrodipicolinate(2-) + succinyl-CoA ⇌ CoA + L-2-succinylamino-6-oxoheptanedioate(3-) in the intracellular. MNXR64196_i (EC 2.3.1.117), encoded by MetaCyc_GI4V_257_MONOMER.
- ADP + phosphate + succinyl-CoA ⇌ CoA + succinate(2-) + ATP in the intracellular. MNXR64187_i (EC 6.2.1.5), encoded by MetaCyc_GI4V_617_MONOMER or MetaCyc_GI4V_618_MONOMER.
- propionate + succinyl-CoA ⇌ succinate(2-) + propanoyl-CoA in the intracellular. MNXR63861_i (EC 2.8.3.-), no gene assigned.
- H(+) + H2O + N-methylmyosmine ⇌ H(+) + pseudooxynicotine in the intracellular. MNXR62778_i, no gene assigned.
- beta-D-glucose 1-phosphate(2-) ⇌ alpha-D-glucose 1-phosphate(2-) in the intracellular. MNXR37313_i, no gene assigned.
- pyruvate + hydroxylamine ⇌ H2O + pyruvate oxime in the intracellular. MNXR22557_i, no gene assigned.
- beta-D-ribose ⇌ aldehydo-D-ribose in the intracellular. MNXR24255_i, no gene assigned.
- H2O + cytidine ⇌ aldehydo-D-ribose + cytosine in the intracellular. MNXR5507_i (EC 3.2.2.-), no gene assigned.
- H2O + uridine ⇌ uracil + aldehydo-D-ribose in the intracellular. MNXR6175_i (EC 3.2.2.3), no gene assigned.
- H(+) + alpha-D-galactose 1-phosphate(2-) + ADP ⇌ ATP + alpha-D-galactose in the intracellular. MNXR20373_i (EC 2.7.1.6), no gene assigned.
- beta-D-galactose ⇌ alpha-D-galactose in the intracellular. MNXR8754_i (EC 5.1.3.3, 5.1.3.-), no gene assigned.
- 4 H2O + 2 a peptidoglycan dimer (mycobacteria) ⇌ H(+) + a peptidoglycan with D,D cross-links (mycobacteria) + 4 D-alanine zwitterion + ω, mono-trans,octa-cis-decaprenyl diphosphate in the intracellular. MNXR21182_i, no gene assigned.
- H(+) + ω, mono-trans,octa-cis-decaprenyl diphosphate + a peptidoglycan dimer (mycobacteria) ⇌ 2 N-acetylglucosamine--N-acetylmuramyl-(pentapeptide) pyrophosphoryl-decaprenol in the intracellular. MNXR21372_i (EC 2.4.1.-), no gene assigned.
- H(+) + N-acetylglucosamine--N-acetylmuramyl-(pentapeptide) pyrophosphoryl-decaprenol + UDP ⇌ N-acetylmuramoyl-pentapeptide-diphospho-decaprenol + UDP-N-acetyl-alpha-D-glucosamine(2-) in the intracellular. MNXR62270_i (EC 2.4.1.227), encoded by MetaCyc_GI4V_584_MONOMER.
- UDP-N-acetylmuramoyl-L-alanyl-D-glutamyl-6-carboxy-L-lysyl-D-alanyl-D-alanine + trans,octacis-decaprenyl phosphate ⇌ N-acetylmuramoyl-pentapeptide-diphospho-decaprenol + UMP(2-) in the intracellular. MNXR62269_i (EC 2.7.8.-), encoded by MetaCyc_GI4V_903_MONOMER.
- UDP-N-acetyl-alpha-D-glucosamine(2-) + ditrans,octacis-undecaprenyl phosphate ⇌ N-acetyl-D-glucosaminyldiphospho-ditrans,octacis-undecaprenol + UMP(2-) in the intracellular. UDP-N-acetyl-D-glucosamine:undecaprenyl-phosphate N-acetyl-D-glucosamine phosphotransferase (EC 2.7.8.33), encoded by MetaCyc_GI4V_1243_MONOMER.
- ditrans,octacis-undecaprenyl phosphate + UDP-N-acetylmuramoyl-L-alanyl-γ-D-glutamyl-L-lysyl-D-alanine ⇌ N-acetylmuramoyl-L-alanyl-γ-D-glutamyl-L-lysyl- D-alanyl-diphosphoundecaprenol + UMP(2-) in the intracellular. MNXR37391_i (EC 2.7.8.13), encoded by MetaCyc_GI4V_903_MONOMER.
- H(+) + N-acetylmuramoyl-L-alanyl-D-glutamyl-L-lysyl-D-alanine-diphosphoundecaprenyl-N-acetylglucosamine + UDP ⇌ N-acetylmuramoyl-L-alanyl-γ-D-glutamyl-L-lysyl- D-alanyl-diphosphoundecaprenol + UDP-N-acetyl-alpha-D-glucosamine(2-) in the intracellular. MNXR62354_i (EC 2.4.1.227), encoded by MetaCyc_GI4V_584_MONOMER.
- UDP-N-acetylmuramoyl-L-alanyl-gamma-D-glutamyl-L-lysyl-D-alanyl-D-alanine(3-) + ditrans,octacis-undecaprenyl phosphate ⇌ undecaprenyldiphosphonato-N-acetylmuramoyl-L-alanyl-D-gamma-glutamyl-L-lysyl-D-alanyl-D-alanine + UMP(2-) in the intracellular. MNXR36198_i (EC 2.7.8.13), encoded by MetaCyc_GI4V_903_MONOMER.
- 4 H2O + 2 a peptidoglycan dimer (mycobacteria) ⇌ H(+) + a peptidoglycan with L,D cross-links (mycobacteria) + 4 D-alanine zwitterion + ω, mono-trans,octa-cis-decaprenyl diphosphate in the intracellular. MNXR21181_i, no gene assigned.
- a peptidoglycan dimer (meso-diaminopimelate containing) + 2 H2O ⇌ a peptidoglycan with D,D cross-links (meso-diaminopimelate containing) + 2 D-alanine zwitterion + Undecaprenyl diphosphate in the intracellular. MNXR62348_i (EC 3.4.16.4), encoded by MetaCyc_GI4V_840_MONOMER.
- H2O + D-alanyl-D-alanine ⇌ 2 D-alanine zwitterion in the intracellular. D-Ala-D-Ala dipeptidase (EC 3.4.13.22, 3.4.17.14), encoded by MetaCyc_GI4V_332_MONOMER or MetaCyc_GI4V_333_MONOMER.
- undecaprenyldiphosphonato-N-acetyl-(N-acetylglucosaminyl)muramoyl-L-alanyl-gamma-D-glutamyl-L-lysyl-D-alanyl-D-alanine + peptidoglycan ⇌ peptidoglycan + Undecaprenyl diphosphate in the intracellular. MNXR61525_i (EC 2.4.1.129), encoded by MetaCyc_GI4V_1212_MONOMER.
- H2O + peptidoglycan ⇌ N-acetyl-D-glucosamine + a peptidoglycan with cleaved N-acetyl-glucosamine in the intracellular. MNXR61699_i (EC 3.2.1.17), encoded by MetaCyc_GI4V_773_MONOMER or MetaCyc_GI4V_1263_MONOMER.
- H2O + peptidoglycan ⇌ N-acetylmuramate + a peptide in the intracellular. MNXR61806_i (EC 3.4.24.32, 3.5.1.28), encoded by MetaCyc_GI4V_1325_MONOMER.
- protein polypeptide chain ⇌ a peptide in the intracellular. MNXR61742_i (EC 3.4.11.15, 3.4.11.20, 3.4.11.21, 3.4.11.3, 3.4.11.6, 3.4.18.1, 3.4.21.-, 3.4.21.1, 3.4.21.10, 3.4.21.100, 3.4.21.102, 3.4.21.103, 3.4.21.106, 3.4.21.107, 3.4.21.108, 3.4.21.109, 3.4.21.112, 3.4.21.117, 3.4.21.118, 3.4.21.12, 3.4.21.19, 3.4.21.2, 3.4.21.20, 3.4.21.25, 3.4.21.26, 3.4.21.3, 3.4.21.34, 3.4.21.35, 3.4.21.36, 3.4.21.37, 3.4.21.39, 3.4.21.4, 3.4.21.48, 3.4.21.49, 3.4.21.50, 3.4.21.53, 3.4.21.57, 3.4.21.59, 3.4.21.61, 3.4.21.62, 3.4.21.63, 3.4.21.64, 3.4.21.65, 3.4.21.66, 3.4.21.67, 3.4.21.70, 3.4.21.71, 3.4.21.76, 3.4.21.78, 3.4.21.79, 3.4.21.80, 3.4.21.81, 3.4.21.82, 3.4.21.90, 3.4.21.91, 3.4.21.92, 3.4.21.93, 3.4.21.94, 3.4.21.96, 3.4.21.97, 3.4.21.99, 3.4.22.1, 3.4.22.10, 3.4.22.15, 3.4.22.16, 3.4.22.2, 3.4.22.25, 3.4.22.27, 3.4.22.3, 3.4.22.30, 3.4.22.31, 3.4.22.32, 3.4.22.33, 3.4.22.34, 3.4.22.35, 3.4.22.37, 3.4.22.38, 3.4.22.39, 3.4.22.41, 3.4.22.42, 3.4.22.43, 3.4.22.44, 3.4.22.46, 3.4.22.47, 3.4.22.48, 3.4.22.50, 3.4.22.51, 3.4.22.52, 3.4.22.6, 3.4.22.67, 3.4.22.7, 3.4.22.8, 3.4.23.1, 3.4.23.12, 3.4.23.16, 3.4.23.18, 3.4.23.19, 3.4.23.2, 3.4.23.20, 3.4.23.21, 3.4.23.22, 3.4.23.23, 3.4.23.24, 3.4.23.25, 3.4.23.26, 3.4.23.28, 3.4.23.29, 3.4.23.3, 3.4.23.30, 3.4.23.31, 3.4.23.32, 3.4.23.34, 3.4.23.40, 3.4.23.41, 3.4.23.42, 3.4.23.44, 3.4.23.47, 3.4.23.49, 3.4.23.5, 3.4.24.1, 3.4.24.11, 3.4.24.12, 3.4.24.15, 3.4.24.17, 3.4.24.18, 3.4.24.20, 3.4.24.21, 3.4.24.22, 3.4.24.23, 3.4.24.24, 3.4.24.25, 3.4.24.26, 3.4.24.27, 3.4.24.28, 3.4.24.29, 3.4.24.30, 3.4.24.31, 3.4.24.33, 3.4.24.34, 3.4.24.35, 3.4.24.36, 3.4.24.37, 3.4.24.38, 3.4.24.39, 3.4.24.40, 3.4.24.41, 3.4.24.42, 3.4.24.43, 3.4.24.44, 3.4.24.45, 3.4.24.46, 3.4.24.47, 3.4.24.48, 3.4.24.49, 3.4.24.50, 3.4.24.51, 3.4.24.52, 3.4.24.53, 3.4.24.54, 3.4.24.6, 3.4.24.60, 3.4.24.61, 3.4.24.62, 3.4.24.63, 3.4.24.65, 3.4.24.66, 3.4.24.67, 3.4.24.69, 3.4.24.72, 3.4.24.73, 3.4.24.74, 3.4.24.78, 3.4.24.81, 3.4.24.83, 3.4.24.85, 3.4.25.1, 5.3.4.1), encoded by MetaCyc_GI4V_306_MONOMER or MetaCyc_GI4V_389_MONOMER or MetaCyc_GI4V_709_MONOMER or MetaCyc_GI4V_1224_MONOMER or MetaCyc_GI4V_719_MONOMER or MetaCyc_GI4V_452_MONOMER or MetaCyc_GI4V_647_MONOMER or MetaCyc_GI4V_324_MONOMER or MetaCyc_GI4V_175_MONOMER or MetaCyc_GI4V_35_MONOMER.
- H2O + a protein with N-terminal methionine ⇌ L-methionine zwitterion + a peptide in the intracellular. MNXR61744_i (EC 3.4.11.18), encoded by MetaCyc_GI4V_1240_MONOMER.
- H2O + a O-sialoglycoprotein ⇌ a peptide in the intracellular. MNXR61809_i (EC 3.4.24.57), encoded by MetaCyc_GI4V_802_MONOMER.
- H2O + a peptide ⇌ an L-amino acid + a peptide in the intracellular. MNXR61739_i (EC 3.4.11.1, 3.4.11.14, 3.4.11.16, 3.4.11.9, 3.4.16.5, 3.4.17.1, 3.4.17.18, 3.4.17.19), encoded by MetaCyc_GI4V_771_MONOMER or MetaCyc_GI4V_195_MONOMER.
- H2O + protein polypeptide chain ⇌ a peptide in the intracellular. MNXR61807_i (EC 3.4.24.-, 3.4.24.55, 3.4.24.76, 3.4.24.77), encoded by MetaCyc_GI4V_306_MONOMER or MetaCyc_GI4V_709_MONOMER.
- oligopeptide ⇌ a peptide in the intracellular. MNXR61783_i (EC 3.4.21.83, 3.4.24.16, 3.4.24.70), encoded by MetaCyc_GI4V_306_MONOMER or MetaCyc_GI4V_397_MONOMER or MetaCyc_GI4V_709_MONOMER.
- H2O + a peptide with a leader sequence ⇌ a leader sequence + a peptide in the intracellular. MNXR61786_i (EC 3.4.21.89), encoded by MetaCyc_GI4V_164_MONOMER or MetaCyc_GI4V_567_MONOMER.
- a peptide ⇌ a cleaved lipoprotein signal peptide + H2O in the intracellular. MNXR63863_i (EC 3.4.21.-), encoded by MetaCyc_GI4V_567_MONOMER.
- a prolipoprotein + H2O ⇌ a cleaved lipoprotein signal peptide + lipoprotein in the intracellular. MNXR61799_i (EC 3.4.23.36), encoded by MetaCyc_GI4V_580_MONOMER.
- H(+) + a peptidoglycan dimer (meso-diaminopimelate containing) + Undecaprenyl diphosphate ⇌ 2 N-acetylmuramoyl-L-alanyl-D-glutamyl-meso-2,6-diaminopimelyl-D-alanyl-D-alanine-diphosphoundecaprenyl-N-acetylglucosamine in the intracellular. MNXR63920_i (EC 2.4.1.129), encoded by MetaCyc_GI4V_837_MONOMER.
- (R)-methylmalonyl-CoA ⇌ succinyl-CoA in the intracellular. MNXR62033_i (EC 5.4.99.2), no gene assigned.
- GlcNAc-1,6-anhMurNAc-L-Ala-γ-D-Glu-DAP-D-Ala + H2O ⇌ N-acetyl-β-D-glucosamine(anhydrous)-N-acetylmuramate + L-alanyl-gamma-D-glutamyl-meso-diaminopimelate-D-alanine in the intracellular. MNXR24228_i (EC 3.5.1.28), encoded by MetaCyc_GI4V_1325_MONOMER.
- beta-lactam + H2O ⇌ a substituted β-amino acid in the intracellular. beta-Lactamhydrolase (EC 3.5.2.6), encoded by MetaCyc_GI4V_1211_MONOMER or MetaCyc_GI4V_1303_MONOMER or MetaCyc_GI4V_1306_MONOMER.
- single-stranded DNA ⇌ a short RNA Segment in the intracellular. MNXR63873_i (EC 2.7.7.-), encoded by MetaCyc_GI4V_1291_MONOMER.
- protoporphyrinogen(2-) + 3 a menaquinone ⇌ 3 a menaquinol + Protoporphyrin in the intracellular. MNXR63934_i (EC 1.3.5.3), no gene assigned.
- a DNA segment ⇌ a DNA segment in reverse orientation in the intracellular. MNXR24194_i (EC 5.99.1.-), encoded by MetaCyc_GI4V_1154_MONOMER.
- a tRNA pseudouridine38-40 ⇌ a tRNA uridine38-40 in the intracellular. MNXR48354_i (EC 5.4.99.12), encoded by MetaCyc_GI4V_677_MONOMER or MetaCyc_GI4V_1289_MONOMER.
- H2O + phosphatidylglycerophosphate (1-octadecenoyl(9Z), 2-palmitoyl) ⇌ phosphate + 1-18:1-2-16:0-phosphatidylglycerol in the intracellular. MNXR62919_i (EC 3.1.3.27), encoded by MetaCyc_GI4V_1136_MONOMER.
- a 3'-terminal unsaturated sugar + a 5'-phosphopolynucleotide ⇌ a DNA containing abasic site in the intracellular. MNXR20028_i (EC 4.2.99.18), encoded by MetaCyc_GI4V_1126_MONOMER.
- H2O + salicyl-6-hydroxy-2-cyclohexene-on-oyl ⇌ H(+) + salicyl alcohol + 6-hydroxy-2-cyclohexen-one-carboxylate in the intracellular. MNXR22021_i (EC 3.1.1.1), encoded by MetaCyc_GI4V_1124_MONOMER.
- H2O + benzyl-6-hydroxy-2-cyclohexene-on-oyl ⇌ H(+) + benzyl alcohol + 6-hydroxy-2-cyclohexen-one-carboxylate in the intracellular. MNXR22022_i (EC 3.1.1.1), encoded by MetaCyc_GI4V_1124_MONOMER.
- peptidylproline (ω = 180) ⇌ peptidylproline (ω = 0) in the intracellular. MNXR49336_i (EC 5.2.1.8), encoded by MetaCyc_GI4V_1269_MONOMER.
- H2O + an all-trans-retinyl ester ⇌ oleate + all-trans-retinol in the intracellular. MNXR22237_i (EC 3.1.1.1), encoded by MetaCyc_GI4V_1124_MONOMER.
- an AP(apurinic or apyrimidinic) site created by glycosylic bond cleavage ⇌ a damaged DNA (purine or pyrimidine) in the intracellular. MNXR24139_i (EC 3.2.2.23), encoded by MetaCyc_GI4V_1035_MONOMER.
- H2O + methyl (-)-jasmonate ⇌ H(+) + methanol + jasmonate in the intracellular. MNXR62209_i (EC 3.1.1.1), encoded by MetaCyc_GI4V_1124_MONOMER.
- H(+) + methanol + indole-3-acetate ⇌ methyl indole-3-acetate + H2O in the intracellular. MNXR21002_i (EC 3.1.1.1), encoded by MetaCyc_GI4V_1124_MONOMER.
- H(+) + methanol + salicylate ⇌ methyl salicylate + H2O in the intracellular. MNXR24752_i (EC 3.1.1.1), encoded by MetaCyc_GI4V_1124_MONOMER.
- 2 H2O + 2 a phenoxyl radical of a phenolic donor ⇌ a phenolic donor + hydrogen peroxide in the intracellular. MNXR20621_i (EC 1.11.1.7), encoded by MetaCyc_GI4V_467_MONOMER or MetaCyc_GI4V_1079_MONOMER.
- H2O + neolinustatin ⇌ beta-D-glucose + lotaustralin in the intracellular. MNXR63104_i (EC 3.2.1.21), encoded by MetaCyc_GI4V_1075_MONOMER.
- beta-D-glucose + a 1,4-β-D-glucan ⇌ a 1,4-β-D-glucan in the intracellular. MNXR19791_i (EC 3.2.1.74), encoded by MetaCyc_GI4V_1075_MONOMER.
- H2O + cis-beta-D-glucosyl-2-hydroxycinnamate ⇌ beta-D-glucose + cis-2-coumarate in the intracellular. MNXR23025_i (EC 3.2.1.21), encoded by MetaCyc_GI4V_1075_MONOMER.
- 2 beta-D-glucose ⇌ beta-cellobiose + H2O in the intracellular. cellobiose glucohydrolase (EC 3.2.1.108, 3.2.1.21, 3.2.1.74), encoded by MetaCyc_GI4V_1075_MONOMER.
- H2O + (R)-4-hydroxymandelonitrile beta-D-glucoside ⇌ beta-D-glucose + hydrogen cyanide + 4-hydroxybenzaldehyde in the intracellular. MNXR63102_i (EC 3.2.1.21), encoded by MetaCyc_GI4V_1075_MONOMER.
- H2O + linustatin ⇌ beta-D-glucose + linamarin in the intracellular. MNXR63103_i (EC 3.2.1.21), encoded by MetaCyc_GI4V_1075_MONOMER.
- beta-D-glucose + a non glucosylated glucose acceptor ⇌ beta-D-glucoside + H2O in the intracellular. MNXR49061_i (EC 3.2.1.21), encoded by MetaCyc_GI4V_1075_MONOMER.
- H2O + Asn-tRNA(Asn) ⇌ 2 H(+) + L-asparagine zwitterion + tRNA(Asn) in the intracellular. MNXR62606_i (EC 3.1.1.29), encoded by MetaCyc_GI4V_921_MONOMER.
- H2O + N-substituted aminoacyl-tRNA ⇌ an N-substituted amino acid + polynucleotide in the intracellular. MNXR61873_i (EC 3.1.1.29), encoded by MetaCyc_GI4V_921_MONOMER.
- polynucleotide ⇌ tRNA containing 5,6-dihydrouridine in the intracellular. MNXR63853_i, encoded by MetaCyc_GI4V_15_MONOMER.
- H(+) + GDP-beta-L-fucose(2-) + N(4)-{N-acetyl-beta-D-glucosaminyl-(1->2)-alpha-D-mannosyl-(1->3)-[N-acetyl-beta-D-glucosaminyl-(1->2)-alpha-D-mannosyl-(1->6)]-beta-D-mannosyl-(1->4)-N-acetyl-beta-D-glucosaminyl-(1->4)-N-acetyl-beta-D-glucosaminyl}-L-asparagine ⇌ H(+) + GDP(2-) + N(4)-\{N-acetyl-beta-D-glucosaminyl-(1->2)-alpha-D-mannosyl-(1->3)-[N-acetyl-beta-D-glucosaminyl-(1->2)-alpha-D-mannosyl-(1->6)]-beta-D-mannosyl-(1->4)-N-acetyl-beta-D-glucosaminyl-(1->4)-[alpha-L-fucosyl-(1->3)]-N-acetyl-beta-D-glucosaminyl\}-L-asparagine zwitterion in the intracellular. MNXR56643_i (EC 2.4.1.214), encoded by MetaCyc_GI4V_1053_MONOMER.
- H2O + dGDP + an oxidized NrdH glutaredoxin-like protein ⇌ GDP(2-) + a reduced NrdH glutaredoxin-like protein in the intracellular. MNXR63988_i (EC 1.17.4.-), no gene assigned.
- CDP + an oxidized NrdH glutaredoxin-like protein ⇌ H2O + dCDP + a reduced NrdH glutaredoxin-like protein in the intracellular. MNXR62119_i (EC 1.17.4.-), no gene assigned.
- UDP + a reduced NrdH glutaredoxin-like protein ⇌ H2O + dUDP + an oxidized NrdH glutaredoxin-like protein in the intracellular. MNXR63986_i (EC 1.17.4.-), no gene assigned.
- H2O + dADP + an oxidized NrdH glutaredoxin-like protein ⇌ ADP + a reduced NrdH glutaredoxin-like protein in the intracellular. MNXR63987_i (EC 1.17.4.-), no gene assigned.
- ADP + single-stranded DNA + phosphate ⇌ a supercoiled duplex DNA + ATP in the intracellular. MNXR63871_i, encoded by MetaCyc_GI4V_793_MONOMER or MetaCyc_GI4V_897_MONOMER.
- ATP + double-stranded DNA ⇌ a negatively supercoiled DNA + ADP + phosphate in the intracellular. MNXR61838_i (EC 5.99.1.3), encoded by MetaCyc_GI4V_282_MONOMER or MetaCyc_GI4V_878_MONOMER.
- a negatively supercoiled DNA ⇌ a relaxed DNA in the intracellular. MNXR20040_i (EC 5.99.1.2), encoded by MetaCyc_GI4V_107_MONOMER or MetaCyc_GI4V_323_MONOMER or MetaCyc_GI4V_465_MONOMER.
- (6S)-5,6,7,8-tetrahydrofolate + N-formylmethionyl-tRNA(fMet) ⇌ 10-formyltetrahydrofolate(2-) + L-methionyl-tRNA(fMet) in the intracellular. MNXR62026_i (EC 2.1.2.9), encoded by MetaCyc_GI4V_291_MONOMER.
- DNA combined with exogenous DNA to form a recombinational junction ⇌ resolution of recombinational junction formation of two intact strands in the intracellular. MNXR19655_i (EC 3.1.22.4), encoded by MetaCyc_GI4V_167_MONOMER.
- a tRNA pseudouridine32 ⇌ a tRNA uridine32 in the intracellular. MNXR9193_i (EC 5.4.99.28), encoded by MetaCyc_GI4V_796_MONOMER.
- a 23S rRNA pseudouridine2457 ⇌ a 23S rRNA uridine2457 in the intracellular. MNXR9197_i (EC 5.4.99.20), encoded by MetaCyc_GI4V_796_MONOMER.
- a pseudouridine2605 in 23S rRNA ⇌ a 23S rRNA uridine2605 in the intracellular. MNXR9199_i (EC 5.4.99.22), encoded by MetaCyc_GI4V_796_MONOMER.
- a 23S rRNA pseudouridine955/2504/2580 ⇌ a 23S rRNA uridine955/2504/2580 in the intracellular. MNXR21745_i (EC 5.4.99.24), encoded by MetaCyc_GI4V_362_MONOMER or MetaCyc_GI4V_796_MONOMER.
- a 23S rRNA pseudouridine2604 ⇌ a uridine2604 in 23S rRNA in the intracellular. MNXR9198_i (EC 5.4.99.21), encoded by MetaCyc_GI4V_796_MONOMER.
- a 23S rRNA pseudouridine1911/1915/1917 ⇌ a 23S rRNA uridine1911/1915/1917 in the intracellular. MNXR21744_i (EC 5.4.99.23), encoded by MetaCyc_GI4V_796_MONOMER.
- an insertion sequence element IS30 ⇌ an insertion sequence IS30 with integrated transposon in the intracellular. MNXR24206_i (EC 2.7.7.-), encoded by MetaCyc_GI4V_783_MONOMER.
- (6R)-5,10-methenyltetrahydrofolate + ADP + phosphate ⇌ (6S)-5-formyltetrahydrofolate(2-) + ATP in the intracellular. MNXR2316_i (EC 6.3.3.2), encoded by MetaCyc_GI4V_740_MONOMER.
- a cis-Δ3-decenoyl-[acp] ⇌ a trans-Δ2-decenoyl-[acp] in the intracellular. MNXR20037_i (EC 5.3.3.14), no gene assigned.
- H(+) + 2,4-dinitrophenyl-S-glutathione + Cl(-) ⇌ 1-chloro-2,4-dinitrobenzene + glutathione in the intracellular. MNXR61974_i (EC 2.5.1.18), encoded by MetaCyc_GI4V_689_MONOMER.
- glutathione + 4-hydroxynon-2-enal ⇌ 4-hydroxy-2-nonenal-glutathione conjugate in the intracellular. MNXR63158_i (EC 2.5.1.18), encoded by MetaCyc_GI4V_689_MONOMER.
- glutathione + RX ⇌ HX + a glutathione-toxin conjugate in the intracellular. MNXR20437_i (EC 2.5.1.18), encoded by MetaCyc_GI4V_689_MONOMER.
- a peptidoglycan polymer ⇌ a peptidoglycan polymer with GlcNAc end + a peptidoglycan polymer with 1,6-anhydromuropeptide end in the intracellular. MNXR24217_i (EC 3.2.1.-), encoded by MetaCyc_GI4V_569_MONOMER.
- 2 H(+) + (5R)-5,6-dihydro-5-(thymidin-7-yl)thymidine (in DNA) ⇌ thymidylyl-(3'-5')-thymidylate (in DNA) in the intracellular. MNXR21193_i (EC 4.1.99.14), encoded by MetaCyc_GI4V_489_MONOMER.
- 10-formyltetrahydrofolate-4a-carbinolamine: C20H21N7O8 ⇌ q-10-formyldihydrofolate: C20H19N7O7 + H2O in the intracellular. RXN-13908, encoded by MetaCyc_GI4V_334_MONOMER.
- a protein with correct disulfide bonds ⇌ a protein with incorrect disulfide bonds in the intracellular. MNXR20038_i (EC 5.3.4.1), encoded by MetaCyc_GI4V_35_MONOMER.
- thioredoxin + hydrogen peroxide ⇌ thioredoxin disulfide + 2 H2O in the intracellular. MNXR5040_i (EC 1.11.1.16), encoded by MetaCyc_GI4V_467_MONOMER or MetaCyc_GI4V_1079_MONOMER.
- thioredoxin + alkyl hydroperoxide ⇌ thioredoxin disulfide + H2O + a primary alcohol in the intracellular. MNXR63926_i (EC 1.11.1.15), encoded by MetaCyc_GI4V_467_MONOMER or MetaCyc_GI4V_1079_MONOMER.
- H(+) + fatty acid anion + a primary alcohol ⇌ carboxylic ester + H2O in the intracellular. Carboxylic-ester hydrolase (EC 3.1.1.1), encoded by MetaCyc_GI4V_1124_MONOMER.
- [protein]-disulfide + H2O + a primary alcohol ⇌ alkyl hydroperoxide + 2 peptidyl-cysteine in the intracellular. MNXR61450_i (EC 1.11.1.15), encoded by MetaCyc_GI4V_467_MONOMER or MetaCyc_GI4V_1079_MONOMER.
- thioredoxin + ribonucleoside diphosphate ⇌ thioredoxin disulfide + H2O + 2'-deoxyribonucleoside diphosphate in the intracellular. 2'-Deoxyribonucleoside diphosphate:oxidized-thioredoxin 2'-oxidoreductase (EC 1.17.4.1), encoded by MetaCyc_GI4V_662_MONOMER or MetaCyc_GI4V_664_MONOMER.
- thioredoxin ⇌ thioredoxin disulfide + 2 e(-) in the intracellular. MNXR64198_i, no gene assigned.
- sn-glycerol 1-phosphate(2-) + a diacylglycerol prolipoprotein ⇌ a prolipoprotein + sn-glycerol 3-phosphate(2-) in the intracellular. MNXR63856_i, encoded by MetaCyc_GI4V_80_MONOMER.
- glycine + L-tyrosine zwitterion + L-aspartate(1-) + L-lysinium(1+) + L-threonine zwitterion + L-isoleucine zwitterion + L-leucine zwitterion + L-valine zwitterion + L-argininium(1+) + L-asparagine zwitterion + glutamate(1-) + L-glutamine zwitterion + L-proline + L-histidine zwitterion + L-alanine zwitterion + L-serine + L-cysteine zwitterion + L-methionine zwitterion + L-phenylalanine + L-tryptophan zwitterion + AMP + GMP(3-) + CMP + UMP(2-) + dAMP + dGMP(2-) + dCMP(2-) + dTMP + glycogen + ATP → ADP + phosphate + biomass in the biomass. BIOMASS_REACTION, no gene assigned.
- H2O + long chain polyphosphate ⇌ long chain polyphosphate + phosphate in the intracellular. MNXR20341_i (EC 3.6.1.11), encoded by MetaCyc_GI4V_412_MONOMER.
- cellulose + UDP ⇌ cellulose + UDP-D-glucose(2-) in the intracellular. MNXR61899_i (EC 2.4.1.12), encoded by MetaCyc_GI4V_305_MONOMER.